AGORA2 Escherichia coli KTE183: Transport, periplasmatic (part 6 of 6)
Organism: Escherichia coli KTE183
1140 reactions.

reaction | equation | compartment | EC | gene rule | PMID
SCH_57871tepp: beta-glucuronidase reaction product export SCH 57871, periplasmatic | SCH 57871 [cytosol] → SCH 57871 [periplasm] | several | - | - | -
SCH_57871tex: SCH 57871 diffusion extracellular to periplasm | SCH 57871 [extracellular space] ⇌ SCH 57871 [periplasm] | several | - | - | -
SELNItex: selenite diffusion extracellular to periplasm | selenite [extracellular space] ⇌ selenite [periplasm] | several | - | - | -
SELtex: selenate diffusion extracellular to periplasm | selenate [extracellular space] ⇌ selenate [periplasm] | several | - | - | -
SER_Dtex: D-serine diffusion extracellular to periplasm | D-serine [extracellular space] ⇌ D-serine [periplasm] | several | - | - | -
DSERt2rpp: d_Serine transport via proton symport, periplasmatic | H+ [periplasm] + D-serine [periplasm] ⇌ H+ [cytosol] + D-serine [cytosol] | several | - | - | -
SER_Ltex: L-serine diffusion extracellular to periplasm | L-serine [extracellular space] ⇌ L-serine [periplasm] | several | - | - | -
r2471pp: Major Facilitator (Mfs) Tcdb:2.A.18.8.1, periplasmatic | H+ [periplasm] + L-serine [periplasm] → H+ [cytosol] + L-serine [cytosol] | several | - | - | -
r2526pp: Major Facilitator (Mfs) Tcdb:2.A.1.44.1, periplasmatic | L-serine [periplasm] ⇌ L-serine [cytosol] | several | - | - | -
SFND_1689_GLCtex: Nw 1689 Acyl Glucuronide diffusion extracellular to periplasm | Nw 1689 Acyl Glucuronide [extracellular space] ⇌ Nw 1689 Acyl Glucuronide [periplasm] | several | - | - | -
SFND_1689_GLCt2pp: Glucuronate transport in via proton symport Nw 1689 Acyl Glucuronide, periplasmatic | H+ [periplasm] + Nw 1689 Acyl Glucuronide [periplasm] → H+ [cytosol] + Nw 1689 Acyl Glucuronide [cytosol] | several | - | - | -
SFND_1689tepp: beta-glucuronidase reaction product export Nw 1689 (N-Dealkylated Safinamide), periplasmatic | Nw 1689 (N-Dealkylated Safinamide) [cytosol] → Nw 1689 (N-Dealkylated Safinamide) [periplasm] | several | - | - | -
SFND_1689tex: Nw 1689 (N-Dealkylated Safinamide) diffusion extracellular to periplasm | Nw 1689 (N-Dealkylated Safinamide) [extracellular space] ⇌ Nw 1689 (N-Dealkylated Safinamide) [periplasm] | several | - | - | -
SFTZ_GLCtex: Sulfathiazole Glucuronide diffusion extracellular to periplasm | Sulfathiazole Glucuronide [extracellular space] ⇌ Sulfathiazole Glucuronide [periplasm] | several | - | - | -
SFTZ_GLCt2pp: Glucuronate transport in via proton symport Sulfathiazole Glucuronide, periplasmatic | H+ [periplasm] + Sulfathiazole Glucuronide [periplasm] → H+ [cytosol] + Sulfathiazole Glucuronide [cytosol] | several | - | - | -
SFTZtepp: beta-glucuronidase reaction product export Sulfathiazole, periplasmatic | Sulfathiazole [cytosol] → Sulfathiazole [periplasm] | several | - | - | -
SFTZtex: Sulfathiazole diffusion extracellular to periplasm | Sulfathiazole [extracellular space] ⇌ Sulfathiazole [periplasm] | several | - | - | -
SHEMEtex: Siroheme diffusion extracellular to periplasm | Siroheme [extracellular space] ⇌ Siroheme [periplasm] | several | - | - | -
SHEMEabcpp: Siroheme transport via ABC system, periplasmatic | ATP [cytosol] + H2O [cytosol] + Siroheme [periplasm] → ADP [cytosol] + H+ [cytosol] + phosphate [cytosol] + Siroheme [cytosol] | several | - | - | -
SIMVGLUCtex: simvastatin-acyl-glucuronide diffusion extracellular to periplasm | simvastatin-acyl-glucuronide [extracellular space] ⇌ simvastatin-acyl-glucuronide [periplasm] | several | - | - | -
SIMVGLUCt2pp: Glucuronate transport in via proton symport simvastatin-acyl-glucuronide, periplasmatic | H+ [periplasm] + simvastatin-acyl-glucuronide [periplasm] → H+ [cytosol] + simvastatin-acyl-glucuronide [cytosol] | several | - | - | -
SMAP_GLCtex: 2-Sulfamoylacetylphenol Glucuronide diffusion extracellular to periplasm | 2-Sulfamoylacetylphenol Glucuronide [extracellular space] ⇌ 2-Sulfamoylacetylphenol Glucuronide [periplasm] | several | - | - | -
SMAP_GLCt2pp: Glucuronate transport in via proton symport 2-Sulfamoylacetylphenol Glucuronide, periplasmatic | H+ [periplasm] + 2-Sulfamoylacetylphenol Glucuronide [periplasm] → H+ [cytosol] + 2-Sulfamoylacetylphenol Glucuronide [cytosol] | several | - | - | -
SMAPtepp: beta-glucuronidase reaction product export 2-Sulfamoylacetylphenol, periplasmatic | 2-Sulfamoylacetylphenol [cytosol] → 2-Sulfamoylacetylphenol [periplasm] | several | - | - | -
SMAPtex: 2-Sulfamoylacetylphenol diffusion extracellular to periplasm | 2-Sulfamoylacetylphenol [extracellular space] ⇌ 2-Sulfamoylacetylphenol [periplasm] | several | - | - | -
SMVACIDtepp: beta-glucuronidase reaction product export simvastatin dihydroxy acid form, periplasmatic | simvastatin dihydroxy acid form [cytosol] → simvastatin dihydroxy acid form [periplasm] | several | - | - | -
SMVACIDtex: simvastatin dihydroxy acid form diffusion extracellular to periplasm | simvastatin dihydroxy acid form [extracellular space] ⇌ simvastatin dihydroxy acid form [periplasm] | several | - | - | -
SN38Gtex: SN38 glucuronide diffusion extracellular to periplasm | SN38 glucuronide [extracellular space] ⇌ SN38 glucuronide [periplasm] | several | - | - | -
SN38Gt2pp: Glucuronate transport in via proton symport SN38 glucuronide, periplasmatic | H+ [periplasm] + SN38 glucuronide [periplasm] → H+ [cytosol] + SN38 glucuronide [cytosol] | several | - | - | -
SN38tepp: beta-glucuronidase reaction product export SN-38 (active metabolite of irinotecan), periplasmatic | SN-38 [cytosol] → SN-38 [periplasm] | several | - | - | -
SN38tex: SN-38 diffusion extracellular to periplasm | SN-38 [extracellular space] ⇌ SN-38 [periplasm] | several | - | - | -
SO4tex: sulfate diffusion extracellular to periplasm | sulfate [extracellular space] ⇌ sulfate [periplasm] | several | - | - | -
SO4t2pp: sulfate transport in via proton symport, periplasmatic | H+ [periplasm] + sulfate [periplasm] ⇌ H+ [cytosol] + sulfate [cytosol] | several | - | - | -
SULabcpp: sulfate transport via ABC system, periplasmatic | ATP [cytosol] + H2O [cytosol] + sulfate [periplasm] → ADP [cytosol] + H+ [cytosol] + phosphate [cytosol] + sulfate [cytosol] | several | 3.6.3.25 | - | -
SPMDtex: Spermidine diffusion extracellular to periplasm | Spermidine [extracellular space] ⇌ Spermidine [periplasm] | several | - | - | -
SPMDabcpp: spermidine transport via ABC system, periplasmatic | ATP [cytosol] + H2O [cytosol] + Spermidine [periplasm] → ADP [cytosol] + H+ [cytosol] + phosphate [cytosol] + Spermidine [cytosol] | several | 3.6.3.31 | - | -
SPZ_GLCtex: Sulfinpyrazone Glucuronide diffusion extracellular to periplasm | Sulfinpyrazone Glucuronide [extracellular space] ⇌ Sulfinpyrazone Glucuronide [periplasm] | several | - | - | -
SPZ_GLCt2pp: Glucuronate transport in via proton symport Sulfinpyrazone Glucuronide, periplasmatic | H+ [periplasm] + Sulfinpyrazone Glucuronide [periplasm] → H+ [cytosol] + Sulfinpyrazone Glucuronide [cytosol] | several | - | - | -
SPZ_SFN_GLCtex: Sulfinpyrazone Sulfone Glucuronide diffusion extracellular to periplasm | Sulfinpyrazone Sulfone Glucuronide [extracellular space] ⇌ Sulfinpyrazone Sulfone Glucuronide [periplasm] | several | - | - | -
SPZ_SFN_GLCt2pp: Glucuronate transport in via proton symport Sulfinpyrazone Sulfone Glucuronide, periplasmatic | H+ [periplasm] + Sulfinpyrazone Sulfone Glucuronide [periplasm] → H+ [cytosol] + Sulfinpyrazone Sulfone Glucuronide [cytosol] | several | - | - | -
SPZ_SFNtepp: beta-glucuronidase reaction product export Sulfinpyrazone Sulfone, periplasmatic | Sulfinpyrazone Sulfone [cytosol] → Sulfinpyrazone Sulfone [periplasm] | several | - | - | -
SPZ_SFNtex: Sulfinpyrazone Sulfone diffusion extracellular to periplasm | Sulfinpyrazone Sulfone [extracellular space] ⇌ Sulfinpyrazone Sulfone [periplasm] | several | - | - | -
SPZtepp: beta-glucuronidase reaction product export Sulfinpyrazone, periplasmatic | Sulfinpyrazone [cytosol] → Sulfinpyrazone [periplasm] | several | - | - | -
SPZtex: Sulfinpyrazone diffusion extracellular to periplasm | Sulfinpyrazone [extracellular space] ⇌ Sulfinpyrazone [periplasm] | several | - | - | -
STG_M3tex: Sitagliptin M3 (Ether Glucuronide Conjugate Of A Hydroxylated Derivative) diffusion extracellular to periplasm | Sitagliptin M3 (Ether Glucuronide Conjugate Of A Hydroxylated Derivative) [extracellular space] ⇌ Sitagliptin M3 (Ether Glucuronide Conjugate Of A Hydroxylated Derivative) [periplasm] | several | - | - | -
STG_M3t2pp: Glucuronate transport in via proton symport Sitagliptin M3 (Ether Glucuronide Conjugate Of A Hydroxylated Derivative), periplasm... <Preview truncated at 128 characters> | H+ [periplasm] + Sitagliptin M3 (Ether Glucuronide Conjugate Of A Hydroxylated Derivative) [periplasm] → H+ [cytosol] + Sitagliptin M3 (Ether Glucuronide Conjugate Of A Hydroxylated Derivative) [cytosol] | several | - | - | -
STG_M4tex: Sitagliptin M4 (N-Carbomyl Glucuronide Conjugate) diffusion extracellular to periplasm | Sitagliptin M4 (N-Carbomyl Glucuronide Conjugate) [extracellular space] ⇌ Sitagliptin M4 (N-Carbomyl Glucuronide Conjugate) [periplasm] | several | - | - | -
STG_M4t2pp: Glucuronate transport in via proton symport Sitagliptin M4 (N-Carbomyl Glucuronide Conjugate), periplasmatic | H+ [periplasm] + Sitagliptin M4 (N-Carbomyl Glucuronide Conjugate) [periplasm] → H+ [cytosol] + Sitagliptin M4 (N-Carbomyl Glucuronide Conjugate) [cytosol] | several | - | - | -
STGtepp: beta-glucuronidase reaction product export Sitagliptin, periplasmatic | Sitagliptin [cytosol] → Sitagliptin [periplasm] | several | - | - | -
STGtex: Sitagliptin diffusion extracellular to periplasm | Sitagliptin [extracellular space] ⇌ Sitagliptin [periplasm] | several | - | - | -
STYStex: Stachyose diffusion extracellular to periplasm | Stachyose [extracellular space] ⇌ Stachyose [periplasm] | several | - | - | -
STYSabcpp: stachyose transport via ABC system (import), periplasmatic | ATP [cytosol] + H2O [cytosol] + Stachyose [periplasm] → ADP [cytosol] + H+ [cytosol] + phosphate [cytosol] + Stachyose [cytosol] | several | - | - | -
SUCRtex: Sucrose diffusion extracellular to periplasm | Sucrose [extracellular space] ⇌ Sucrose [periplasm] | several | - | - | -
SUCptspp: sucrose transport via PEP:Pyr PTS, periplasmatic | Phosphoenolpyruvate [cytosol] + Sucrose [periplasm] → Pyruvate [cytosol] + Sucrose 6-phosphate [cytosol] | several | - | - | -
SULFACtex: sulfoacetate diffusion extracellular to periplasm | sulfoacetate [extracellular space] ⇌ sulfoacetate [periplasm] | several | - | - | -
SULFACabcpp: sulfoacetate transport via ABC system, periplasmatic | ATP [cytosol] + H2O [cytosol] + sulfoacetate [periplasm] → ADP [cytosol] + H+ [cytosol] + phosphate [cytosol] + sulfoacetate [cytosol] | several | - | - | -
S_4OH_WARF_GLCtex: S-4-Hydroxywarfarin Glucuronate diffusion extracellular to periplasm | S-4-Hydroxywarfarin Glucuronate [extracellular space] ⇌ S-4-Hydroxywarfarin Glucuronate [periplasm] | several | - | - | -
S_4OH_WARF_GLCt2pp: Glucuronate transport in via proton symport S-4-Hydroxywarfarin Glucuronate, periplasmatic | S-4-Hydroxywarfarin Glucuronate [periplasm] + H+ [periplasm] → S-4-Hydroxywarfarin Glucuronate [cytosol] + H+ [cytosol] | several | - | - | -
S_4OH_WARFtepp: beta-glucuronidase reaction product export S-4-Hydroxywarfarin, periplasmatic | S-4-Hydroxywarfarin [cytosol] → S-4-Hydroxywarfarin [periplasm] | several | - | - | -
S_4OH_WARFtex: S-4-Hydroxywarfarin diffusion extracellular to periplasm | S-4-Hydroxywarfarin [extracellular space] ⇌ S-4-Hydroxywarfarin [periplasm] | several | - | - | -
S_6OH_WARF_GLCtex: S-6-Hydroxywarfarin Glucuronate diffusion extracellular to periplasm | S-6-Hydroxywarfarin Glucuronate [extracellular space] ⇌ S-6-Hydroxywarfarin Glucuronate [periplasm] | several | - | - | -
S_6OH_WARF_GLCt2pp: Glucuronate transport in via proton symport S-6-Hydroxywarfarin Glucuronate, periplasmatic | S-6-Hydroxywarfarin Glucuronate [periplasm] + H+ [periplasm] → S-6-Hydroxywarfarin Glucuronate [cytosol] + H+ [cytosol] | several | - | - | -
S_6OH_WARFtepp: beta-glucuronidase reaction product export S-6-Hydroxywarfarin, periplasmatic | S-6-Hydroxywarfarin [cytosol] → S-6-Hydroxywarfarin [periplasm] | several | - | - | -
S_6OH_WARFtex: S-6-Hydroxywarfarin diffusion extracellular to periplasm | S-6-Hydroxywarfarin [extracellular space] ⇌ S-6-Hydroxywarfarin [periplasm] | several | - | - | -
TAGURtex: D-Tagaturonate diffusion extracellular to periplasm | D-Tagaturonate [extracellular space] ⇌ D-Tagaturonate [periplasm] | several | - | - | -
TAGURabcpp: D-Tagaturonate transport via ABC system, periplasmatic | ATP [cytosol] + H2O [cytosol] + D-Tagaturonate [periplasm] → ADP [cytosol] + H+ [cytosol] + phosphate [cytosol] + D-Tagaturonate [cytosol] | several | - | - | -
TATtex: N-(2-Methyl-3-Chlorophenyl)-Anthranilic Acid diffusion extracellular to periplasm | N-(2-Methyl-3-Chlorophenyl)-Anthranilic Acid [extracellular space] ⇌ N-(2-Methyl-3-Chlorophenyl)-Anthranilic Acid [periplasm] | several | - | - | -
TATt2pp: Glucuronate transport in via proton symport N-(2-Methyl-3-Chlorophenyl)-Anthranilic Acid, periplasmatic | H+ [periplasm] + N-(2-Methyl-3-Chlorophenyl)-Anthranilic Acid [periplasm] → H+ [cytosol] + N-(2-Methyl-3-Chlorophenyl)-Anthranilic Acid [cytosol] | several | - | - | -
TAURtex: Taurine diffusion extracellular to periplasm | Taurine [extracellular space] ⇌ Taurine [periplasm] | several | - | - | -
TAURabcpp: taurine transport via ABC system, periplasmatic | ATP [cytosol] + H2O [cytosol] + Taurine [periplasm] → ADP [cytosol] + H+ [cytosol] + phosphate [cytosol] + Taurine [cytosol] | several | 3.6.3.36 | - | -
TCHOLAtex: Taurocholate diffusion extracellular to periplasm | taurocholate [extracellular space] ⇌ taurocholate [periplasm] | several | - | - | -
TDCHOLAtex: taurochenodeoxycholate diffusion extracellular to periplasm | taurochenodeoxycholate [extracellular space] ⇌ taurochenodeoxycholate [periplasm] | several | - | - | -
TDECHOLAtex: Taurodeoxycholic acid diffusion extracellular to periplasm | Taurodeoxycholic acid [extracellular space] ⇌ Taurodeoxycholic acid [periplasm] | several | - | - | -
TGZ_GLCtex: Troglitazone Glucuronide diffusion extracellular to periplasm | Troglitazone Glucuronide [extracellular space] ⇌ Troglitazone Glucuronide [periplasm] | several | - | - | -
TGZ_GLCt2pp: Glucuronate transport in via proton symport Troglitazone Glucuronide, periplasmatic | H+ [periplasm] + Troglitazone Glucuronide [periplasm] → H+ [cytosol] + Troglitazone Glucuronide [cytosol] | several | - | - | -
TGZtepp: beta-glucuronidase reaction product export Troglitazone, periplasmatic | Troglitazone [cytosol] → Troglitazone [periplasm] | several | - | - | -
TGZtex: Troglitazone diffusion extracellular to periplasm | Troglitazone [extracellular space] ⇌ Troglitazone [periplasm] | several | - | - | -
THFtepp: Tetrahydrofolate secretion, periplasmatic | 5,6,7,8-Tetrahydrofolate [cytosol] → 5,6,7,8-Tetrahydrofolate [periplasm] | several | - | - | -
THFtex: 5,6,7,8-Tetrahydrofolate diffusion extracellular to periplasm | 5,6,7,8-Tetrahydrofolate [extracellular space] ⇌ 5,6,7,8-Tetrahydrofolate [periplasm] | several | - | - | -
THMtex: Thiamin diffusion extracellular to periplasm | Thiamin [extracellular space] ⇌ Thiamin [periplasm] | several | - | - | -
THMabcpp: thiamine transport via ABC system, periplasmatic | ATP [cytosol] + H2O [cytosol] + Thiamin [periplasm] → ADP [cytosol] + H+ [cytosol] + phosphate [cytosol] + Thiamin [cytosol] | several | - | - | -
THMt3pp: Thiamine Transport in via Proton Antiport, periplasmatic | H+ [cytosol] + Thiamin [periplasm] ⇌ H+ [periplasm] + Thiamin [cytosol] | several | - | - | -
THR_Ltex: L-threonine diffusion extracellular to periplasm | L-threonine [extracellular space] ⇌ L-threonine [periplasm] | several | - | - | -
THRt2rpp: L-threonine reversible transport via proton symport, periplasmatic | H+ [periplasm] + L-threonine [periplasm] ⇌ H+ [cytosol] + L-threonine [cytosol] | several | - | - | -
THSACMPtepp: beta-glucuronidase reaction product export thiomethyl-sulphoxide-conjugate-acetaminophen, periplasmatic | thiomethyl-sulphoxide-conjugate-acetaminophen [cytosol] → thiomethyl-sulphoxide-conjugate-acetaminophen [periplasm] | several | - | - | -
THSACMPtex: thiomethyl-sulphoxide-conjugate-acetaminophen diffusion extracellular to periplasm | thiomethyl-sulphoxide-conjugate-acetaminophen [extracellular space] ⇌ thiomethyl-sulphoxide-conjugate-acetaminophen [periplasm] | several | - | - | -
THYMDtex: Thymidine diffusion extracellular to periplasm | Thymidine [extracellular space] ⇌ Thymidine [periplasm] | several | - | - | -
THMDt2rpp: Thymidine Transport in via Proton Symport Reversible, periplasmatic | H+ [periplasm] + Thymidine [periplasm] ⇌ H+ [cytosol] + Thymidine [cytosol] | several | - | - | -
TLF_A_1Atepp: beta-glucuronidase reaction product export Tolfenamic Acid 1A, periplasmatic | Tolfenamic Acid 1A [cytosol] → Tolfenamic Acid 1A [periplasm] | several | - | - | -
TLF_A_1Atex: Tolfenamic Acid 1A diffusion extracellular to periplasm | Tolfenamic Acid 1A [extracellular space] ⇌ Tolfenamic Acid 1A [periplasm] | several | - | - | -
TLF_A_1Btepp: beta-glucuronidase reaction product export Tolfenamic Acid 1B, periplasmatic | Tolfenamic Acid 1B [cytosol] → Tolfenamic Acid 1B [periplasm] | several | - | - | -
TLF_A_1Btex: Tolfenamic Acid 1B diffusion extracellular to periplasm | Tolfenamic Acid 1B [extracellular space] ⇌ Tolfenamic Acid 1B [periplasm] | several | - | - | -
TLF_A_1Xtepp: beta-glucuronidase reaction product export Tolfenamic Acid 1X, periplasmatic | Tolfenamic Acid 1X [cytosol] → Tolfenamic Acid 1X [periplasm] | several | - | - | -
TLF_A_1Xtex: Tolfenamic Acid 1X diffusion extracellular to periplasm | Tolfenamic Acid 1X [extracellular space] ⇌ Tolfenamic Acid 1X [periplasm] | several | - | - | -
TLF_A_2Atepp: beta-glucuronidase reaction product export Tolfenamic Acid 2A, periplasmatic | Tolfenamic Acid 2A [cytosol] → Tolfenamic Acid 2A [periplasm] | several | - | - | -
TLF_A_2Atex: Tolfenamic Acid 2A diffusion extracellular to periplasm | Tolfenamic Acid 2A [extracellular space] ⇌ Tolfenamic Acid 2A [periplasm] | several | - | - | -
TLF_A_2tepp: beta-glucuronidase reaction product export Tolfenamic Acid 2, periplasmatic | Tolfenamic Acid 2 [cytosol] → Tolfenamic Acid 2 [periplasm] | several | - | - | -
TLF_A_2tex: Tolfenamic Acid 2 diffusion extracellular to periplasm | Tolfenamic Acid 2 [extracellular space] ⇌ Tolfenamic Acid 2 [periplasm] | several | - | - | -
TLF_A_3tepp: beta-glucuronidase reaction product export Tolfenamic Acid 3, periplasmatic | Tolfenamic Acid 3 [cytosol] → Tolfenamic Acid 3 [periplasm] | several | - | - | -
TLF_A_3tex: Tolfenamic Acid 3 diffusion extracellular to periplasm | Tolfenamic Acid 3 [extracellular space] ⇌ Tolfenamic Acid 3 [periplasm] | several | - | - | -
TLF_A_4tepp: beta-glucuronidase reaction product export Tolfenamic Acid 4, periplasmatic | Tolfenamic Acid 4 [cytosol] → Tolfenamic Acid 4 [periplasm] | several | - | - | -
TLF_A_4tex: Tolfenamic Acid 4 diffusion extracellular to periplasm | Tolfenamic Acid 4 [extracellular space] ⇌ Tolfenamic Acid 4 [periplasm] | several | - | - | -
TLF_A_M1tex: N-(2-Hydroxymethyl-3-Chlorophenyl)-Anthranilic Acid  diffusion extracellular to periplasm | N-(2-Hydroxymethyl-3-Chlorophenyl)-Anthranilic Acid [extracellular space] ⇌ N-(2-Hydroxymethyl-3-Chlorophenyl)-Anthranilic Acid [periplasm] | several | - | - | -
TLF_A_M1t2pp: Glucuronate transport in via proton symport N-(2-Hydroxymethyl-3-Chlorophenyl)-Anthranilic Acid, periplasmatic | H+ [periplasm] + N-(2-Hydroxymethyl-3-Chlorophenyl)-Anthranilic Acid [periplasm] → H+ [cytosol] + N-(2-Hydroxymethyl-3-Chlorophenyl)-Anthranilic Acid [cytosol] | several | - | - | -
TLF_A_M2tex: N-(2-Hydroxymethyl-3-Chloro-4-Hydroxyphenyl)-Anthranilic Acid  diffusion extracellular to periplasm | N-(2-Hydroxymethyl-3-Chloro-4-Hydroxyphenyl)-Anthranilic Acid [extracellular space] ⇌ N-(2-Hydroxymethyl-3-Chloro-4-Hydroxyphenyl)-Anthranilic Acid [periplasm] | several | - | - | -
TLF_A_M2t2pp: Glucuronate transport in via proton symport N-(2-Hydroxymethyl-3-Chloro-4-Hydroxyphenyl)-Anthranilic Acid, periplasmatic | H+ [periplasm] + N-(2-Hydroxymethyl-3-Chloro-4-Hydroxyphenyl)-Anthranilic Acid [periplasm] → H+ [cytosol] + N-(2-Hydroxymethyl-3-Chloro-4-Hydroxyphenyl)-Anthranilic Acid [cytosol] | several | - | - | -
TLF_A_M3tex: N-(2-Formyl-3-Chlorophenyl) Anthranilic Acid  diffusion extracellular to periplasm | N-(2-Formyl-3-Chlorophenyl) Anthranilic Acid [extracellular space] ⇌ N-(2-Formyl-3-Chlorophenyl) Anthranilic Acid [periplasm] | several | - | - | -
TLF_A_M3t2pp: Glucuronate transport in via proton symport N-(2-Formyl-3-Chlorophenyl) Anthranilic Acid, periplasmatic | H+ [periplasm] + N-(2-Formyl-3-Chlorophenyl) Anthranilic Acid [periplasm] → H+ [cytosol] + N-(2-Formyl-3-Chlorophenyl) Anthranilic Acid [cytosol] | several | - | - | -
TLF_A_M4Atex: Tolfenamic Acid M4A diffusion extracellular to periplasm | Tolfenamic Acid M4A [extracellular space] ⇌ Tolfenamic Acid M4A [periplasm] | several | - | - | -
TLF_A_M4At2pp: Glucuronate transport in via proton symport Tolfenamic Acid M4A, periplasmatic | H+ [periplasm] + Tolfenamic Acid M4A [periplasm] → H+ [cytosol] + Tolfenamic Acid M4A [cytosol] | several | - | - | -
TLF_A_M4tex: N-(2-Methyl-3- Chloro-4-Hydroxyphenyl)-Anthranilic Acid  diffusion extracellular to periplasm | N-(2-Methyl-3- Chloro-4-Hydroxyphenyl)-Anthranilic Acid [extracellular space] ⇌ N-(2-Methyl-3- Chloro-4-Hydroxyphenyl)-Anthranilic Acid [periplasm] | several | - | - | -
TLF_A_M4t2pp: Glucuronate transport in via proton symport N-(2-Methyl-3- Chloro-4-Hydroxyphenyl)-Anthranilic Acid, periplasmatic | H+ [periplasm] + N-(2-Methyl-3- Chloro-4-Hydroxyphenyl)-Anthranilic Acid [periplasm] → H+ [cytosol] + N-(2-Methyl-3- Chloro-4-Hydroxyphenyl)-Anthranilic Acid [cytosol] | several | - | - | -
TLF_A_M5Atex: Tolfenamic Acid M5A diffusion extracellular to periplasm | Tolfenamic Acid M5A [extracellular space] ⇌ Tolfenamic Acid M5A [periplasm] | several | - | - | -
TLF_A_M5At2pp: Glucuronate transport in via proton symport Tolfenamic Acid M5A, periplasmatic | H+ [periplasm] + Tolfenamic Acid M5A [periplasm] → H+ [cytosol] + Tolfenamic Acid M5A [cytosol] | several | - | - | -
TLF_A_M5Btex: Tolfenamic Acid M5B diffusion extracellular to periplasm | Tolfenamic Acid M5B [extracellular space] ⇌ Tolfenamic Acid M5B [periplasm] | several | - | - | -
TLF_A_M5Bt2pp: Glucuronate transport in via proton symport Tolfenamic Acid M5B, periplasmatic | H+ [periplasm] + Tolfenamic Acid M5B [periplasm] → H+ [cytosol] + Tolfenamic Acid M5B [cytosol] | several | - | - | -
TLF_A_M5tex: N-(2-Methyl-3-Chloro-5-Hydroxyphenyl)-Anthranilic Acid  diffusion extracellular to periplasm | N-(2-Methyl-3-Chloro-5-Hydroxyphenyl)-Anthranilic Acid [extracellular space] ⇌ N-(2-Methyl-3-Chloro-5-Hydroxyphenyl)-Anthranilic Acid [periplasm] | several | - | - | -
TLF_A_M5t2pp: Glucuronate transport in via proton symport N-(2-Methyl-3-Chloro-5-Hydroxyphenyl)-Anthranilic Acid, periplasmatic | H+ [periplasm] + N-(2-Methyl-3-Chloro-5-Hydroxyphenyl)-Anthranilic Acid [periplasm] → H+ [cytosol] + N-(2-Methyl-3-Chloro-5-Hydroxyphenyl)-Anthranilic Acid [cytosol] | several | - | - | -
TLF_A_M5tepp: beta-glucuronidase reaction product export N-(2-Methyl-3-Chloro-5-Hydroxyphenyl)-Anthranilic Acid, periplasmatic | N-(2-Methyl-3-Chloro-5-Hydroxyphenyl)-Anthranilic Acid [cytosol] → N-(2-Methyl-3-Chloro-5-Hydroxyphenyl)-Anthranilic Acid [periplasm] | several | - | - | -
TLF_A_M6tex: N-(2-Carboxy-3-Chlorophenyl)-Anthranilic Acid  diffusion extracellular to periplasm | N-(2-Carboxy-3-Chlorophenyl)-Anthranilic Acid [extracellular space] ⇌ N-(2-Carboxy-3-Chlorophenyl)-Anthranilic Acid [periplasm] | several | - | - | -
TLF_A_M6t2pp: Glucuronate transport in via proton symport N-(2-Carboxy-3-Chlorophenyl)-Anthranilic Acid, periplasmatic | H+ [periplasm] + N-(2-Carboxy-3-Chlorophenyl)-Anthranilic Acid [periplasm] → H+ [cytosol] + N-(2-Carboxy-3-Chlorophenyl)-Anthranilic Acid [cytosol] | several | - | - | -
TLF_A_M9tex: N-(2-Methyl-3-Chloro-4-Metoxyphenyl)-Anthranilic Acid  diffusion extracellular to periplasm | N-(2-Methyl-3-Chloro-4-Metoxyphenyl)-Anthranilic Acid [extracellular space] ⇌ N-(2-Methyl-3-Chloro-4-Metoxyphenyl)-Anthranilic Acid [periplasm] | several | - | - | -
TLF_A_M9t2pp: Glucuronate transport in via proton symport N-(2-Methyl-3-Chloro-4-Metoxyphenyl)-Anthranilic Acid, periplasmatic | H+ [periplasm] + N-(2-Methyl-3-Chloro-4-Metoxyphenyl)-Anthranilic Acid [periplasm] → H+ [cytosol] + N-(2-Methyl-3-Chloro-4-Metoxyphenyl)-Anthranilic Acid [cytosol] | several | - | - | -
TLF_Atepp: beta-glucuronidase reaction product export Tolfenamic Acid, periplasmatic | Tolfenamic Acid [cytosol] → Tolfenamic Acid [periplasm] | several | - | - | -
TLF_Atex: Tolfenamic Acid diffusion extracellular to periplasm | Tolfenamic Acid [extracellular space] ⇌ Tolfenamic Acid [periplasm] | several | - | - | -
TLMS_GLCtex: Telmisartan Glucuronide diffusion extracellular to periplasm | Telmisartan Glucuronide [extracellular space] ⇌ Telmisartan Glucuronide [periplasm] | several | - | - | -
TLMS_GLCt2pp: Glucuronate transport in via proton symport Telmisartan Glucuronide, periplasmatic | H+ [periplasm] + Telmisartan Glucuronide [periplasm] → H+ [cytosol] + Telmisartan Glucuronide [cytosol] | several | - | - | -
TLMStepp: beta-glucuronidase reaction product export Telmisartan, periplasmatic | Telmisartan [cytosol] → Telmisartan [periplasm] | several | - | - | -
TLMStex: Telmisartan diffusion extracellular to periplasm | Telmisartan [extracellular space] ⇌ Telmisartan [periplasm] | several | - | - | -
TMACMPtepp: beta-glucuronidase reaction product export thiomethyl-conjugate-acetaminophen, periplasmatic | thiomethyl-conjugate-acetaminophen [cytosol] → thiomethyl-conjugate-acetaminophen [periplasm] | several | - | - | -
TMACMPtex: thiomethyl-conjugate-acetaminophen diffusion extracellular to periplasm | thiomethyl-conjugate-acetaminophen [extracellular space] ⇌ thiomethyl-conjugate-acetaminophen [periplasm] | several | - | - | -
TMAOtex: Trimethylamine N-oxide diffusion extracellular to periplasm | Trimethylamine N-oxide [extracellular space] ⇌ Trimethylamine N-oxide [periplasm] | several | - | - | -
TMAtex: trimethylamine diffusion extracellular to periplasm | trimethylamine [extracellular space] ⇌ trimethylamine [periplasm] | several | - | - | -
TOLCP_AC_GLCtex: Tolcapone N-Acetyl Amino Glucuronide diffusion extracellular to periplasm | Tolcapone N-Acetyl Amino Glucuronide [extracellular space] ⇌ Tolcapone N-Acetyl Amino Glucuronide [periplasm] | several | - | - | -
TOLCP_AC_GLCt2pp: Glucuronate transport in via proton symport Tolcapone N-Acetyl Amino Glucuronide, periplasmatic | H+ [periplasm] + Tolcapone N-Acetyl Amino Glucuronide [periplasm] → H+ [cytosol] + Tolcapone N-Acetyl Amino Glucuronide [cytosol] | several | - | - | -
TOLCP_ACtepp: beta-glucuronidase reaction product export Tolcapone N-Acetyl Amino Metabolite, periplasmatic | Tolcapone N-Acetyl Amino Metabolite [cytosol] → Tolcapone N-Acetyl Amino Metabolite [periplasm] | several | - | - | -
TOLCP_ACtex: Tolcapone N-Acetyl Amino Metabolite diffusion extracellular to periplasm | Tolcapone N-Acetyl Amino Metabolite [extracellular space] ⇌ Tolcapone N-Acetyl Amino Metabolite [periplasm] | several | - | - | -
TOLCP_AM_GLCtex: Tolcapone Amine Glucuronide diffusion extracellular to periplasm | Tolcapone Amine Glucuronide [extracellular space] ⇌ Tolcapone Amine Glucuronide [periplasm] | several | - | - | -
TOLCP_AM_GLCt2pp: Glucuronate transport in via proton symport Tolcapone Amine Glucuronide, periplasmatic | H+ [periplasm] + Tolcapone Amine Glucuronide [periplasm] → H+ [cytosol] + Tolcapone Amine Glucuronide [cytosol] | several | - | - | -
TOLCP_AMtepp: beta-glucuronidase reaction product export Tolcapone Amine Derivative, periplasmatic | Tolcapone Amine Derivative [cytosol] → Tolcapone Amine Derivative [periplasm] | several | - | - | -
TOLCP_AMtex: Tolcapone Amine Derivative diffusion extracellular to periplasm | Tolcapone Amine Derivative [extracellular space] ⇌ Tolcapone Amine Derivative [periplasm] | several | - | - | -
TOLCP_GLCtex: Tolcapone 3-Beta-D-Glucuronide diffusion extracellular to periplasm | Tolcapone 3-Beta-D-Glucuronide [extracellular space] ⇌ Tolcapone 3-Beta-D-Glucuronide [periplasm] | several | - | - | -
TOLCP_GLCt2pp: Glucuronate transport in via proton symport Tolcapone 3-Beta-D-Glucuronide, periplasmatic | H+ [periplasm] + Tolcapone 3-Beta-D-Glucuronide [periplasm] → H+ [cytosol] + Tolcapone 3-Beta-D-Glucuronide [cytosol] | several | - | - | -
TOLCPtepp: beta-glucuronidase reaction product export Tolcapone?Ñ?è, periplasmatic | Tolcapone [cytosol] → Tolcapone [periplasm] | several | - | - | -
TOLCPtex: Tolcapone?Ñ?è diffusion extracellular to periplasm | Tolcapone [extracellular space] ⇌ Tolcapone [periplasm] | several | - | - | -
TPNOHtepp: beta-glucuronidase reaction product export Tempol Hydroxylamine, periplasmatic | Tempol Hydroxylamine [cytosol] → Tempol Hydroxylamine [periplasm] | several | - | - | -
TPNOHtex: Tempol Hydroxylamine diffusion extracellular to periplasm | Tempol Hydroxylamine [extracellular space] ⇌ Tempol Hydroxylamine [periplasm] | several | - | - | -
TPNO_1GLC_4Gtex: Tempol 1-O-Glucuronide And 4-O-Glucoside diffusion extracellular to periplasm | Tempol 1-O-Glucuronide And 4-O-Glucoside [extracellular space] ⇌ Tempol 1-O-Glucuronide And 4-O-Glucoside [periplasm] | several | - | - | -
TPNO_1GLC_4Gt2pp: Glucuronate transport in via proton symport Tempol 1-O-Glucuronide And 4-O-Glucoside, periplasmatic | H+ [periplasm] + Tempol 1-O-Glucuronide And 4-O-Glucoside [periplasm] → H+ [cytosol] + Tempol 1-O-Glucuronide And 4-O-Glucoside [cytosol] | several | - | - | -
TPNO_4GLCtex: Tempol 4-O-Glucuronide diffusion extracellular to periplasm | Tempol 4-O-Glucuronide [extracellular space] ⇌ Tempol 4-O-Glucuronide [periplasm] | several | - | - | -
TPNO_4GLCt2pp: Glucuronate transport in via proton symport Tempol 4-O-Glucuronide, periplasmatic | H+ [periplasm] + Tempol 4-O-Glucuronide [periplasm] → H+ [cytosol] + Tempol 4-O-Glucuronide [cytosol] | several | - | - | -
TPNO_4Gtepp: beta-glucuronidase reaction product export Tempol 4-O-Glucoside, periplasmatic | Tempol 4-O-Glucoside [cytosol] → Tempol 4-O-Glucoside [periplasm] | several | - | - | -
TPNO_4Gtex: Tempol 4-O-Glucoside diffusion extracellular to periplasm | Tempol 4-O-Glucoside [extracellular space] ⇌ Tempol 4-O-Glucoside [periplasm] | several | - | - | -
TREtex: Trehalose diffusion extracellular to periplasm | Trehalose [extracellular space] ⇌ Trehalose [periplasm] | several | - | - | -
TREptspp: trehalose transport via PEP:Pyr PTS, periplasmatic | Phosphoenolpyruvate [cytosol] + Trehalose [periplasm] → Pyruvate [cytosol] + alpha,alpha-Trehalose 6-phosphate [cytosol] | several | 2.7.1.69 | - | -
TRP_Ltex: L-tryptophan diffusion extracellular to periplasm | L-tryptophan [extracellular space] ⇌ L-tryptophan [periplasm] | several | - | - | -
TRPt2rpp: L-tryptophan reversible transport via proton symport, periplasmatic | H+ [periplasm] + L-tryptophan [periplasm] ⇌ H+ [cytosol] + L-tryptophan [cytosol] | several | - | - | -
TSACMGLUCtex: thiomethyl-sulphoxide-acetaminophen-glucuronide diffusion extracellular to periplasm | thiomethyl-sulphoxide-acetaminophen-glucuronide [extracellular space] ⇌ thiomethyl-sulphoxide-acetaminophen-glucuronide [periplasm] | several | - | - | -
TSACMGLUCt2pp: Glucuronate transport in via proton symport thiomethyl-sulphoxide-acetaminophen-glucuronide, periplasmatic | H+ [periplasm] + thiomethyl-sulphoxide-acetaminophen-glucuronide [periplasm] → H+ [cytosol] + thiomethyl-sulphoxide-acetaminophen-glucuronide [cytosol] | several | - | - | -
TSULtex: thiosulfate(2-) diffusion extracellular to periplasm | thiosulfate(2-) [extracellular space] ⇌ thiosulfate(2-) [periplasm] | several | - | - | -
TSULabcpp: thiosulfate transport via ABC system, periplasmatic | ATP [cytosol] + H2O [cytosol] + thiosulfate(2-) [periplasm] → ADP [cytosol] + H+ [cytosol] + phosphate [cytosol] + thiosulfate(2-) [cytosol] | several | 3.6.3.25 | - | -
TTDCAtex: tetradecanoate (n-C14:0) diffusion extracellular to periplasm | tetradecanoate (n-C14:0) [extracellular space] ⇌ tetradecanoate (n-C14:0) [periplasm] | several | - | - | -
TTDCAt2pp: Tetradecanoate transport via proton symport, periplasmatic | H+ [periplasm] + tetradecanoate (n-C14:0) [periplasm] → H+ [cytosol] + tetradecanoate (n-C14:0) [cytosol] | several | - | - | -
TYR_Ltex: L-tyrosine diffusion extracellular to periplasm | L-tyrosine [extracellular space] ⇌ L-tyrosine [periplasm] | several | - | - | -
TYRt2rpp: L-tyrosine reversible transport via proton symport, periplasmatic | H+ [periplasm] + L-tyrosine [periplasm] ⇌ H+ [cytosol] + L-tyrosine [cytosol] | several | - | - | -
URAtex: uracil diffusion extracellular to periplasm | uracil [extracellular space] ⇌ uracil [periplasm] | several | - | - | -
URAt2pp: uracil transport in via proton symport, periplasmatic | H+ [periplasm] + uracil [periplasm] → H+ [cytosol] + uracil [cytosol] | several | - | - | -
URItex: Uridine diffusion extracellular to periplasm | Uridine [extracellular space] ⇌ Uridine [periplasm] | several | - | - | -
URIt2rpp: Uridine Transport in via Proton Symport Reversible, periplasmatic | H+ [periplasm] + Uridine [periplasm] ⇌ H+ [cytosol] + Uridine [cytosol] | several | - | - | -
VAL_Ltex: L-valine diffusion extracellular to periplasm | L-valine [extracellular space] ⇌ L-valine [periplasm] | several | - | - | -
VALabcpp: L-valine transport via ABC system, periplasmatic | ATP [cytosol] + H2O [cytosol] + L-valine [periplasm] → ADP [cytosol] + H+ [cytosol] + phosphate [cytosol] + L-valine [cytosol] | several | - | - | -
VALt2rpp: L-valine reversible transport via proton symport, periplasmatic | H+ [periplasm] + L-valine [periplasm] ⇌ H+ [cytosol] + L-valine [cytosol] | several | - | - | -
XANtex: Xanthine diffusion extracellular to periplasm | Xanthine [extracellular space] ⇌ Xanthine [periplasm] | several | - | - | -
XANt2pp: xanthine transport in via proton symport, periplasmatic | H+ [periplasm] + Xanthine [periplasm] → H+ [cytosol] + Xanthine [cytosol] | several | - | - | -
XTSNtex: xanthosine diffusion extracellular to periplasm | xanthosine [extracellular space] ⇌ xanthosine [periplasm] | several | - | - | -
XTSNt2rpp: Xanthosine transport via proton symport (periplasm), periplasmatic | H+ [periplasm] + xanthosine [periplasm] ⇌ H+ [cytosol] + xanthosine [cytosol] | several | - | - | -
XYL_Dtex: aldehydo-D-xylose diffusion extracellular to periplasm | aldehydo-D-xylose [extracellular space] ⇌ aldehydo-D-xylose [periplasm] | several | - | - | -
XYLabcpp: D-xylose transport via ABC system, periplasmatic | ATP [cytosol] + H2O [cytosol] + aldehydo-D-xylose [periplasm] → ADP [cytosol] + H+ [cytosol] + phosphate [cytosol] + aldehydo-D-xylose [cytosol] | several | - | - | -
XYLtpp: D-Xylose Reversible Transport, periplasmatic | aldehydo-D-xylose [periplasm] ⇌ aldehydo-D-xylose [cytosol] | several | - | - | -
ZN2tex: Zinc diffusion extracellular to periplasm | Zinc [extracellular space] ⇌ Zinc [periplasm] | several | - | - | -
ZNabcpp: zinc transport via ABC system, periplasmatic | ATP [cytosol] + H2O [cytosol] + Zinc [periplasm] → ADP [cytosol] + H+ [cytosol] + phosphate [cytosol] + Zinc [cytosol] | several | 3.6.3.5 | - | -